One subsystem of blankName (saracardoso/Metabolic_Models), a genome-scale metabolic model of Homo sapiens: 19 reactions and 33 genes.

- [protein] + serine -> [protein]-L-serine + H2O in the cytosol. MAR07197, no gene assigned. Closed in the default model.
- [protein]-L-serine + UDP-N-acetyl-D-galactosamine -> H+ + Tn-antigen + UDP in the Golgi apparatus. MAR07436 (EC 2.4.1.41), encoded by GALNT16 or GALNTL5 or GALNT7 or GALNT18 or GALNT3 or GALNT12 or GALNT8 or GALNT15 or GALNT5 or GALNT6 or GALNT1 or GALNT2 or GALNT13 or GALNT14 or GALNT10 or GALNTL6 or GALNT11 or GALNT9 or GALNT17 or GALNT4 or POC1B-GALNT4. KEGG R05907; MetaNetX MNXR100001, MNXR109937.
- Tn-antigen + UDP-N-acetylglucosamine -> core 3 + H+ + UDP in the Golgi apparatus. MAR07174 (EC 2.4.1.147), encoded by B3GNT6. KEGG R05909; MetaNetX MNXR96855.
- core 3 + UDP-N-acetylglucosamine -> core 4 + H+ + UDP in the Golgi apparatus. MAR07175 (EC 2.4.1.148), encoded by GCNT3 or B3GNT6. KEGG R05915; MetaNetX MNXR96856.
- Tn-antigen + UDP-N-acetylglucosamine -> G00031 + H+ + UDP in the Golgi apparatus. MAR07180 (EC 2.4.1.102), encoded by GCNT3 or GCNT4 or GCNT1. KEGG R05910; MetaNetX MNXR109938.
- G00031 + UDP-galactose -> G00032 + H+ + UDP in the Golgi apparatus. MAR07181 (EC 2.4.1.-), encoded by B4GALT5. KEGG R07628; MetaNetX MNXR111230.
- CMP-N-acetylneuraminate + Tn-antigen -> CMP + H+ + sialyl-Tn antigen in the Golgi apparatus. MAR07183 (EC 2.4.99.3), encoded by ST6GALNAC1. KEGG R05911; MetaNetX MNXR102026.
- Tn-antigen + UDP-galactose -> H+ + T-antigen + UDP in the Golgi apparatus. MAR07438 (EC 2.4.1.122), encoded by C1GALT1 or C1GALT1C1. KEGG R05908; MetaNetX MNXR101800.
- CMP-N-acetylneuraminate + T-antigen -> CMP + H+ + sialyl-T antigen in the Golgi apparatus. MAR07171 (EC 2.4.99.4), encoded by ST3GAL1 or ST3GAL4 or ST3GAL2. KEGG R05913; MetaNetX MNXR104147, MNXR108986.
- CMP-N-acetylneuraminate + sialyl-T antigen -> CMP + disialyl-T antigen + H+ in the Golgi apparatus. MAR07172 (EC 2.4.99.3), encoded by ST6GALNAC1. KEGG R05914; MetaNetX MNXR102025, MNXR109939.
- T-antigen + UDP-N-acetylglucosamine -> core 2 + H+ + UDP in the Golgi apparatus. MAR07440 (EC 2.4.1.102), encoded by GCNT3 or GCNT4 or GCNT1. MetaNetX MNXR96854.
- core 2 + UDP-N-acetylglucosamine -> glcnac-alpha-1,4-core 2 + H+ + UDP in the Golgi apparatus. MAR08255 (EC 2.4.1.-), encoded by A4GNT. MetaNetX MNXR95131. Closed in the default model.
- T-antigen + UDP-N-acetylglucosamine -> glcnac-alpha-1,4-core 1 + H+ + UDP in the Golgi apparatus. MAR08254 (EC 2.4.1.-), encoded by A4GNT. MetaNetX MNXR95130. Closed in the default model.
- Tn-antigen + UDP-N-acetyl-D-galactosamine -> core 5 + H+ + UDP in the Golgi apparatus. MAR08256, no gene assigned. MetaNetX MNXR96858. Closed in the default model.
- Tn-antigen + UDP-N-acetylglucosamine -> core 6 + H+ + UDP in the Golgi apparatus. MAR08257, encoded by GCNT1. MetaNetX MNXR96859. Closed in the default model.
- core 6 + UDP-galactose -> F1alpha + H+ + UDP in the Golgi apparatus. MAR08258, no gene assigned. MetaNetX MNXR101801. Closed in the default model.
- Tn-antigen + UDP-N-acetyl-D-galactosamine -> core 7 + H+ + UDP in the Golgi apparatus. MAR08260, no gene assigned. MetaNetX MNXR96860. Closed in the default model.
- Tn-antigen + UDP-galactose -> core 8 + H+ + UDP in the Golgi apparatus. MAR08261, no gene assigned. MetaNetX MNXR96863. Closed in the default model.
- UDP-N-acetyl-D-galactosamine + Protein-Linked Serine Or Threonine Residue (O-Glycosylation Site) -> H+ + Tn-antigen + UDP in the Golgi apparatus. Galnac Transferase, Golgi Apparatus (EC 2.4.1.41), encoded by GALNT7 or GALNT3 or GALNT12 or GALNT8 or GALNT15 or GALNT5 or GALNT6 or GALNT1 or GALNT2 or GALNT13 or GALNT14 or GALNT10 or GALNT11 or GALNT9 or GALNT4. PMID 10767557, 12417297, 12507512, 12634319, 15147861, 9765313. MetaNetX MNXR100001. Closed in the default model.

Genes: ST3GAL1, ST3GAL4, ST3GAL2, ST6GALNAC1, B3GNT6, GCNT3, GCNT4, GCNT1, B4GALT5, GALNT16, GALNTL5, GALNT7, GALNT18, GALNT3, GALNT12, GALNT8, GALNT15, GALNT5, GALNT6, GALNT1, GALNT2, GALNT13, GALNT14, GALNT10, GALNTL6, GALNT11, GALNT9, GALNT17, GALNT4, POC1B-GALNT4, C1GALT1, C1GALT1C1, A4GNT

Subsystem: O-glycan metabolism